One subsystem of Gut microbiome atlas model msp_1040c, a genome-scale metabolic model of Colibacter massiliensis (metagenomic species pangenome msp_1040c): 9 reactions.
The model file names no subsystems; reactions are grouped by the subsystem or pathway that their identifiers have in BiGG, VMH, KEGG or MetaCyc, so a group may be only a fragment of its pathway.

reaction | equation | compartment | EC | gene rule | PMID
Pyruvate:carbon-dioxide ligase (ADP-forming) | ATP + Pyruvate + H2CO3 <=> ADP + Phosphate + Oxaloacetate + H+ | cytosol | 6.4.1.1 | - | -
Citrate oxaloacetate-lyase ((pro-3S)-CH2COO- -> acetyl-CoA) | H2O + Acetyl-CoA + Oxaloacetate => CoA + H+ + Citrate | cytosol | 2.3.3.1, 2.3.3.3, 4.1.3.7 | - | -
citrate hydro-lyase | Citrate <=> H2O + cis-Aconitate | cytosol | 4.2.1.3, 4.2.1.4 | - | -
isocitrate hydro-lyase | Isocitrate <=> H2O + cis-Aconitate | cytosol | 4.2.1.3 | - | -
Succinate:CoA ligase (ADP-forming) | ATP + CoA + Succinate <=> ADP + Phosphate + Succinyl-CoA | cytosol | 6.2.1.4, 6.2.1.5 | - | -
Isocitrate:NAD+ oxidoreductase (decarboxylating) | NAD + Isocitrate => NADH + CO2 + 2-Oxoglutarate | cytosol | 1.1.1.41, 1.1.1.286 | - | -
2-oxoglutarate:ferredoxin oxidoreductase (decarboxylating) | CoA + 2-Oxoglutarate + 2 Oxidizedferredoxin => CO2 + 2 H+ + Succinyl-CoA + 2 Reducedferredoxin | cytosol | 1.2.7.3 | - | -
(S)-Malate hydro-lyase | L-Malate <=> H2O + Fumarate | cytosol | 4.2.1.2 | - | -
Succinate:ubiquinone oxidoreductase | Succinate + Q <=> Fumarate + QH2 | cytosol | 1.3.5.1 | - | -

Subsystem: Citrate cycle (TCA cycle)